A KEGG organism pathway
Organism: Arthrobacter sp. 7749 (Prokaryotes > Bacteria > Actinomycetota > Arthrobacter) (part 1 of 2)
Derived from the reference map by orthology, which does not show that the pathway is active here.

## Reaction sequence 1
1. beta-D-Glucose 6-phosphate <=> D-Glucono-1,5-lactone 6-phosphate. beta-D-Glucose 6-phosphate + NADP+ <=> D-Glucono-1,5-lactone 6-phosphate + NADPH + H+ (R02736, EC 1.1.1.363, 1.1.1.49). Catalysed by glucose-6-phosphate 1-dehydrogenase: CGQ24_06955, CGQ24_11575. Alternatively: beta-D-Glucose 6-phosphate + NAD+ <=> D-Glucono-1,5-lactone 6-phosphate + NADH + H+ (R10907, EC 1.1.1.363). Catalysed by glucose-6-phosphate 1-dehydrogenase: CGQ24_06955, CGQ24_11575.
2. D-Glucono-1,5-lactone 6-phosphate <=> 6-Phospho-D-gluconate. D-Glucono-1,5-lactone 6-phosphate + H2O <=> 6-Phospho-D-gluconate (R02035, EC 3.1.1.31). Catalysed by 6-phosphogluconolactonase: pgl (CGQ24_06945).
3. 6-Phospho-D-gluconate <=> D-Ribulose 5-phosphate. 6-Phospho-D-gluconate + NADP+ <=> D-Ribulose 5-phosphate + CO2 + NADPH + H+ (R01528, EC 1.1.1.44). Catalysed by 6-phosphogluconate dehydrogenase: CGQ24_11195. Alternatively: 6-Phospho-D-gluconate + NAD+ <=> D-Ribulose 5-phosphate + CO2 + NADH + H+ (R10221, EC 1.1.1.343). Catalysed by 6-phosphogluconate dehydrogenase: CGQ24_11195.
4. D-Ribulose 5-phosphate <=> D-Xylulose 5-phosphate (R01529, EC 5.1.3.1). Catalysed by ribulose-phosphate 3-epimerase: rpe (CGQ24_08545).
5. From the product of step 3: D-Ribulose 5-phosphate <=> D-Ribose 5-phosphate. D-Ribose 5-phosphate <=> D-Ribulose 5-phosphate (R01056, EC 5.3.1.6). Catalysed by ribose 5-phosphate isomerase B: CGQ24_08985.
6. D-Ribose 5-phosphate + D-Xylulose 5-phosphate <=> Sedoheptulose 7-phosphate + D-Glyceraldehyde 3-phosphate. Sedoheptulose 7-phosphate + D-Glyceraldehyde 3-phosphate <=> D-Ribose 5-phosphate + D-Xylulose 5-phosphate (R01641, EC 2.2.1.1). Catalysed by transketolase: CGQ24_06970.
7. Sedoheptulose 7-phosphate + D-Glyceraldehyde 3-phosphate <=> D-Erythrose 4-phosphate + D-Fructose 6-phosphate (R08575, EC 2.2.1.2). Catalysed by transaldolase: tal (CGQ24_06965).
8. D-Erythrose 4-phosphate + D-Xylulose 5-phosphate <=> D-Fructose 6-phosphate + D-Glyceraldehyde 3-phosphate. D-Fructose 6-phosphate + D-Glyceraldehyde 3-phosphate <=> D-Erythrose 4-phosphate + D-Xylulose 5-phosphate (R01067, EC 2.2.1.1). Catalysed by transketolase: CGQ24_06970.
9. D-Fructose 6-phosphate <=> alpha-D-Glucose 6-phosphate. alpha-D-Glucose 6-phosphate <=> D-Fructose 6-phosphate (R13199, EC 5.3.1.9). Catalysed by glucose-6-phosphate isomerase: CGQ24_06960.
10. alpha-D-Glucose 6-phosphate <=> beta-D-Glucose 6-phosphate (R02739, EC 5.3.1.9). Catalysed by glucose-6-phosphate isomerase: CGQ24_06960.

## Reaction sequence 2 (genes listed for only part of it)
1. Catechol <=> 2-Hydroxymuconate semialdehyde. Catechol + Oxygen <=> 2-Hydroxymuconate semialdehyde (R00816, EC 1.13.11.2). Catalysed by catechol 2,3-dioxygenase: CGQ24_02725, CGQ24_11530.
2. 2-Hydroxymuconate semialdehyde <=> 2-Hydroxymuconate. Reaction R02762. No gene is listed for this step.
3. 2-Hydroxymuconate <=> gamma-Oxalocrotonate (R03966, EC 5.3.2.6). Catalysed by 4-oxalocrotonate tautomerase: CGQ24_18100.
4. gamma-Oxalocrotonate <=> 2-Hydroxy-2,4-pentadienoate. Reaction R02602. No gene is listed for this step.
Alternative to steps 2-4: 2-Hydroxymuconate semialdehyde <=> 2-Hydroxy-2,4-pentadienoate. 2-Hydroxy-2,4-pentadienoate + Formate <=> 2-Hydroxymuconate semialdehyde + H2O (R02604, EC 3.7.1.9). Catalysed by 2-hydroxymuconate-semialdehyde hydrolase: CGQ24_03875.
5. 2-Hydroxy-2,4-pentadienoate <=> 4-Hydroxy-2-oxopentanoate. 2-Hydroxy-2,4-pentadienoate + H2O <=> 4-Hydroxy-2-oxopentanoate (R02601, EC 4.2.1.80). Catalysed by 2-keto-4-pentenoate hydratase: CGQ24_01980, CGQ24_03845.
6. 4-Hydroxy-2-oxopentanoate <=> Pyruvate + Acetaldehyde. Acetaldehyde + Pyruvate <=> 4-Hydroxy-2-oxopentanoate (R00750, EC 4.1.3.39). Catalysed by 4-hydroxy 2-oxovalerate aldolase: dmpG (CGQ24_03835).
7. Acetaldehyde <=> Acetyl-CoA. Acetaldehyde + CoA + NAD+ <=> Acetyl-CoA + NADH + H+ (R00228, EC 1.2.1.10). Catalysed by acetaldehyde dehydrogenase: CGQ24_03840.
8. New starting compound: 4-Methylcatechol <=> 2-Hydroxy-5-methyl-cis,cis-muconic semialdehyde. 4-Methylcatechol + Oxygen <=> 2-Hydroxy-5-methyl-cis,cis-muconic semialdehyde (R05295, EC 1.13.11.2). Catalysed by catechol 2,3-dioxygenase: CGQ24_02725, CGQ24_11530.
9. 2-Hydroxy-5-methyl-cis,cis-muconic semialdehyde <=> 2-Hydroxy-5-methyl-cis,cis-muconate. Reaction R05353. No gene is listed for this step.
10. 2-Hydroxy-5-methyl-cis,cis-muconate <=> 2-Oxo-5-methyl-cis-muconate (R05389, EC 5.3.2.6). Catalysed by 4-oxalocrotonate tautomerase: CGQ24_18100.
11. 2-Oxo-5-methyl-cis-muconate <=> 2-Hydroxy-cis-hex-2,4-dienoate. Reaction R05374. No gene is listed for this step.
Alternative to steps 9-11: 2-Hydroxy-5-methyl-cis,cis-muconic semialdehyde <=> 2-Hydroxy-cis-hex-2,4-dienoate. 2-Hydroxy-5-methyl-cis,cis-muconic semialdehyde + H2O <=> Formate + 2-Hydroxy-cis-hex-2,4-dienoate (R05865, EC 3.7.1.9). Catalysed by 2-hydroxymuconate-semialdehyde hydrolase: CGQ24_03875.
12. 2-Hydroxy-cis-hex-2,4-dienoate <=> 4-Hydroxy-2-oxohexanoic acid. Reaction R05864. No gene is listed for this step.
13. 4-Hydroxy-2-oxohexanoic acid <=> Pyruvate + Propanal. Reaction R05298. No gene is listed for this step.
14. Propanal <=> Propanoyl-CoA. Reaction R09097. No gene is listed for this step.

## Reaction sequence 3
1. Benzoate <=> (1R,6S)-1,6-Dihydroxycyclohexa-2,4-diene-1-carboxylate. Benzoate + NADH + H+ + Oxygen <=> (1R,6S)-1,6-Dihydroxycyclohexa-2,4-diene-1-carboxylate + NAD+ (R05621, EC 1.14.12.10). Catalysed by benzoate/toluate 1,2-dioxygenase subunit alpha: benA (CGQ24_03395); benzoate/toluate 1,2-dioxygenase subunit beta: benB (CGQ24_03390); benzoate/toluate 1,2-dioxygenase reductase component: CGQ24_03385.
2. (1R,6S)-1,6-Dihydroxycyclohexa-2,4-diene-1-carboxylate <=> Catechol. (1R,6S)-1,6-Dihydroxycyclohexa-2,4-diene-1-carboxylate + NAD+ <=> Catechol + NADH + CO2 + H+ (R00813, EC 1.3.1.25). Catalysed by dihydroxycyclohexadiene carboxylate dehydrogenase: benD (CGQ24_03380).
3. New starting compound: Toluate <=> cis-1,2-Dihydroxy-4-methylcyclohexa-3,5-diene-1-carboxylate. Toluate + Oxygen + NADH + H+ <=> cis-1,2-Dihydroxy-4-methylcyclohexa-3,5-diene-1-carboxylate + NAD+ (R05290, EC 1.14.12.-). Catalysed by benzoate/toluate 1,2-dioxygenase subunit alpha: benA; benzoate/toluate 1,2-dioxygenase subunit beta: benB; benzoate/toluate 1,2-dioxygenase reductase component: CGQ24_03385.
4. cis-1,2-Dihydroxy-4-methylcyclohexa-3,5-diene-1-carboxylate <=> 4-Methylcatechol. cis-1,2-Dihydroxy-4-methylcyclohexa-3,5-diene-1-carboxylate + NAD+ <=> 4-Methylcatechol + CO2 + NADH + H+ (R05292, EC 1.3.1.67). Catalysed by dihydroxycyclohexadiene carboxylate dehydrogenase: benD.
5. New starting compound: o-Toluate <=> 1,2-Dihydroxy-6-methylcyclohexa-3,5-dienecarboxylate. o-Toluate + Oxygen + NADH + H+ <=> 1,2-Dihydroxy-6-methylcyclohexa-3,5-dienecarboxylate + NAD+ (R05428, EC 1.14.12.-). Catalysed by benzoate/toluate 1,2-dioxygenase subunit alpha: benA; benzoate/toluate 1,2-dioxygenase subunit beta: benB; benzoate/toluate 1,2-dioxygenase reductase component: CGQ24_03385.
6. 1,2-Dihydroxy-6-methylcyclohexa-3,5-dienecarboxylate <=> 2,3-Dihydroxytoluene. 1,2-Dihydroxy-6-methylcyclohexa-3,5-dienecarboxylate + NAD+ <=> 2,3-Dihydroxytoluene + NADH + CO2 + H+ (R05314, EC 1.3.1.68). Catalysed by dihydroxycyclohexadiene carboxylate dehydrogenase: benD.
7. New starting compound: m-Methylbenzoate <=> 1,6-Dihydroxy-5-methylcyclohexa-2,4-dienecarboxylate. m-Methylbenzoate + NADH + Oxygen + H+ <=> 1,6-Dihydroxy-5-methylcyclohexa-2,4-dienecarboxylate + NAD+ (R05665, EC 1.14.12.-). Catalysed by benzoate/toluate 1,2-dioxygenase subunit alpha: benA; benzoate/toluate 1,2-dioxygenase subunit beta: benB; benzoate/toluate 1,2-dioxygenase reductase component: CGQ24_03385.
8. 1,6-Dihydroxy-5-methylcyclohexa-2,4-dienecarboxylate <=> 2,3-Dihydroxytoluene. 1,6-Dihydroxy-5-methylcyclohexa-2,4-dienecarboxylate + NAD+ <=> 2,3-Dihydroxytoluene + CO2 + NADH + H+ (R05309, EC 1.3.1.-). Catalysed by dihydroxycyclohexadiene carboxylate dehydrogenase: benD.

## Reaction sequence 4 (genes listed for only part of it)
1. trans-Cinnamate <=> cis-3-(3-Carboxyethenyl)-3,5-cyclohexadiene-1,2-diol. trans-Cinnamate + Oxygen + NADH + H+ <=> cis-3-(3-Carboxyethenyl)-3,5-cyclohexadiene-1,2-diol + NAD+ (R06783, EC 1.14.12.19). Catalysed by 3-phenylpropionate/trans-cinnamate dioxygenase ferredoxin reductase component: CGQ24_03880, CGQ24_15595; 3-phenylpropionate/trans-cinnamate dioxygenase ferredoxin component: CGQ24_03785.
2. cis-3-(3-Carboxyethenyl)-3,5-cyclohexadiene-1,2-diol <=> trans-2,3-Dihydroxycinnamate. Reaction R06785. No gene is listed for this step.
3. From the substrate of step 1: trans-Cinnamate => trans-3-Hydroxycinnamate. Reaction R06781. No gene is listed for this step.
4. trans-3-Hydroxycinnamate <=> trans-2,3-Dihydroxycinnamate. trans-3-Hydroxycinnamate + Oxygen + NADH + H+ <=> trans-2,3-Dihydroxycinnamate + H2O + NAD+ (R06787, EC 1.14.13.127). Catalysed by 3-(3-hydroxy-phenyl)propionate hydroxylase: CGQ24_01995, CGQ24_02700, CGQ24_03815.
5. trans-2,3-Dihydroxycinnamate <=> 2-Hydroxy-6-ketononatrienedioate. trans-2,3-Dihydroxycinnamate + Oxygen <=> 2-Hydroxy-6-ketononatrienedioate (R06788, EC 1.13.11.16). Catalysed by 2,3-dihydroxyphenylpropionate 1,2-dioxygenase: mhpB (CGQ24_01970), mhpB (CGQ24_03850).
6. 2-Hydroxy-6-ketononatrienedioate <=> 2-Hydroxy-2,4-pentadienoate. 2-Hydroxy-6-ketononatrienedioate + H2O <=> 2-Hydroxy-2,4-pentadienoate + Fumarate (R06789, EC 3.7.1.14). Catalysed by 2-hydroxy-6-oxonona-2,4-dienedioate hydrolase: CGQ24_01975.
7. 2-Hydroxy-2,4-pentadienoate <=> 4-Hydroxy-2-oxopentanoate. Reaction R02601 (CGQ24_01980, CGQ24_03845), as in step 5 of reaction sequence 2.
8. 4-Hydroxy-2-oxopentanoate <=> Acetaldehyde. Reaction R00750 (dmpG), as in step 6 of reaction sequence 2.
9. Acetaldehyde <=> Acetyl-CoA. Reaction R00228 (CGQ24_03840), as in step 7 of reaction sequence 2.

## Reaction sequence 5 (genes listed for only part of it)
1. Oxaloacetate + Propanoyl-CoA <=> 2-Methylcitrate. 2-Methylcitrate + CoA <=> Propanoyl-CoA + Oxaloacetate + H2O (R00931, EC 2.3.3.5). Catalysed by 2-methylcitrate synthase: CGQ24_07150.
2. 2-Methylcitrate <=> 2-Methyl-trans-aconitate. Reaction R11263. No gene is listed for this step.
3. 2-Methyl-trans-aconitate <=> (Z)-But-2-ene-1,2,3-tricarboxylate. Reaction R11264. No gene is listed for this step.
Alternative to steps 2-3: 2-Methylcitrate <=> (Z)-But-2-ene-1,2,3-tricarboxylate. 2-Methylcitrate <=> (Z)-But-2-ene-1,2,3-tricarboxylate + H2O (R04424, EC 4.2.1.79). Catalysed by 2-methylcitrate dehydratase: CGQ24_07160.
4. (Z)-But-2-ene-1,2,3-tricarboxylate <=> (2S,3R)-3-Hydroxybutane-1,2,3-tricarboxylate. (2S,3R)-3-Hydroxybutane-1,2,3-tricarboxylate <=> (Z)-But-2-ene-1,2,3-tricarboxylate + H2O (R04425, EC 4.2.1.99). Catalysed by aconitate hydratase A / 2-methylisocitrate dehydratase: acnA (CGQ24_08100).
5. (2S,3R)-3-Hydroxybutane-1,2,3-tricarboxylate <=> Succinate. (2S,3R)-3-Hydroxybutane-1,2,3-tricarboxylate <=> Pyruvate + Succinate (R00409, EC 4.1.3.30). Catalysed by isocitrate/methylisocitrate lyase: CGQ24_17640; methylisocitrate lyase: prpB (CGQ24_07155).
6. Succinate <=> Fumarate. Quinone + Succinate <=> Hydroquinone + Fumarate (R02164, EC 1.3.5.1). Catalysed by succinate dehydrogenase flavoprotein subunit: CGQ24_03675, CGQ24_15525; succinate dehydrogenase iron-sulfur subunit: CGQ24_15530; succinate dehydrogenase cytochrome b subunit: sdhC (CGQ24_15515); succinate dehydrogenase membrane anchor subunit: CGQ24_15520.
7. Fumarate <=> (S)-Malate. (S)-Malate <=> Fumarate + H2O (R01082, EC 4.2.1.2). Catalysed by fumarate hydratase, class I: CGQ24_05265; fumarate hydratase, class II: aspA (CGQ24_15315).
8. (S)-Malate <=> Oxaloacetate. (S)-Malate + NAD+ <=> Oxaloacetate + NADH + H+ (R00342, EC 1.1.1.37). Catalysed by malate dehydrogenase: CGQ24_05290. Alternatively: (S)-Malate + Quinone <=> Oxaloacetate + Hydroquinone (R00361, EC 1.1.5.4). Catalysed by malate dehydrogenase (quinone): CGQ24_12070.

## Reaction sequence 6 (genes listed for only part of it)
1. CO2 + D-Ribulose 1,5-bisphosphate <=> 3-Phospho-D-glycerate. Reaction R00024. No gene is listed for this step.
2. 3-Phospho-D-glycerate <=> 3-Phospho-D-glyceroyl phosphate. ATP + 3-Phospho-D-glycerate <=> ADP + 3-Phospho-D-glyceroyl phosphate (R01512, EC 2.7.2.3). Catalysed by phosphoglycerate kinase: pgk (CGQ24_06930).
3. 3-Phospho-D-glyceroyl phosphate <=> D-Glyceraldehyde 3-phosphate. D-Glyceraldehyde 3-phosphate + Orthophosphate + NAD+ <=> 3-Phospho-D-glyceroyl phosphate + NADH + H+ (R01061, EC 1.2.1.12). Catalysed by glyceraldehyde 3-phosphate dehydrogenase (phosphorylating): gap (CGQ24_06925), gap (CGQ24_11130).
4. D-Glyceraldehyde 3-phosphate <=> Glycerone phosphate (R01015, EC 5.3.1.1). Catalysed by triosephosphate isomerase (TIM): CGQ24_06935.
5. D-Glyceraldehyde 3-phosphate + Glycerone phosphate <=> D-Fructose 1,6-bisphosphate. D-Fructose 1,6-bisphosphate <=> Glycerone phosphate + D-Glyceraldehyde 3-phosphate (R01068, EC 4.1.2.13). Catalysed by fructose-bisphosphate aldolase, class II: CGQ24_14595, CGQ24_18055.
6. D-Fructose 1,6-bisphosphate <=> D-Fructose 6-phosphate. D-Fructose 1,6-bisphosphate + H2O <=> D-Fructose 6-phosphate + Orthophosphate (R00762, EC 3.1.3.11). Catalysed by fructose-1,6-bisphosphatase II: glpX (CGQ24_15300).
7. D-Fructose 6-phosphate + D-Glyceraldehyde 3-phosphate <=> D-Erythrose 4-phosphate + D-Xylulose 5-phosphate. Reaction R01067 (CGQ24_06970), as in step 8 of reaction sequence 1.
8. D-Erythrose 4-phosphate + Glycerone phosphate <=> Sedoheptulose 1,7-bisphosphate. Sedoheptulose 1,7-bisphosphate <=> Glycerone phosphate + D-Erythrose 4-phosphate (R01829, EC 4.1.2.13). Catalysed by fructose-bisphosphate aldolase, class II: CGQ24_14595, CGQ24_18055.
9. From the product of step 7: D-Erythrose 4-phosphate + D-Fructose 6-phosphate <=> Sedoheptulose 7-phosphate + D-Glyceraldehyde 3-phosphate. Reaction R08575 (tal), as in step 7 of reaction sequence 1.
10. From the product of step 8: Sedoheptulose 1,7-bisphosphate <=> Sedoheptulose 7-phosphate. Reaction R01845. No gene is listed for this step.
11. Sedoheptulose 7-phosphate + D-Glyceraldehyde 3-phosphate <=> D-Ribose 5-phosphate + D-Xylulose 5-phosphate. Reaction R01641 (CGQ24_06970), as in step 6 of reaction sequence 1.
12. D-Ribose 5-phosphate <=> D-Ribulose 5-phosphate. Reaction R01056 (CGQ24_08985), as in step 5 of reaction sequence 1.
13. From the product of step 11: D-Xylulose 5-phosphate <=> D-Ribulose 5-phosphate. Reaction R01529 (rpe), as in step 4 of reaction sequence 1.
14. D-Ribulose 5-phosphate <=> D-Ribulose 1,5-bisphosphate. Reaction R01523. No gene is listed for this step.

## Reaction sequence 7 (genes listed for only part of it)
1. Acetyl-CoA <=> Pyruvate. Reaction R01196 or R10866. No gene is listed for this step.
2. Pyruvate <=> Phosphoenolpyruvate. Reaction R00199 or R00206. No gene is listed for this step.
3. Phosphoenolpyruvate <=> Oxaloacetate. Reaction R00345. No gene is listed for this step.
Alternative to steps 2-3: Pyruvate <=> Oxaloacetate. ATP + Pyruvate + HCO3- <=> ADP + Orthophosphate + Oxaloacetate (R00344, EC 6.4.1.1). Catalysed by pyruvate carboxylase: CGQ24_07260.
4. Oxaloacetate <=> (S)-Malate. Reaction R00342 (CGQ24_05290), as in step 8 of reaction sequence 5.
5. (S)-Malate <=> Fumarate. Reaction R01082 (CGQ24_05265, aspA), as in step 7 of reaction sequence 5.
6. Fumarate <=> Succinate. Reaction R02164 (CGQ24_03675, CGQ24_15525, CGQ24_15530, sdhC, CGQ24_15520), as in step 6 of reaction sequence 5.
7. Succinate <=> Succinyl-CoA. ATP + Succinate + CoA <=> ADP + Orthophosphate + Succinyl-CoA (R00405, EC 6.2.1.5). Catalysed by succinyl-CoA synthetase alpha subunit: CGQ24_16560; succinyl-CoA synthetase beta subunit: CGQ24_16565.
8. Succinyl-CoA <=> 2-Oxoglutarate. Reaction R01197. No gene is listed for this step.
9. 2-Oxoglutarate <=> Isocitrate. Isocitrate + NADP+ <=> 2-Oxoglutarate + CO2 + NADPH + H+ (R00267, EC 1.1.1.42). Catalysed by isocitrate dehydrogenase: CGQ24_15730.
10. Isocitrate <=> cis-Aconitate. Isocitrate <=> cis-Aconitate + H2O (R01900, EC 4.2.1.3). Catalysed by aconitate hydratase A / 2-methylisocitrate dehydratase: acnA.
11. cis-Aconitate <=> Citrate. Citrate <=> cis-Aconitate + H2O (R01325, EC 4.2.1.3). Catalysed by aconitate hydratase A / 2-methylisocitrate dehydratase: acnA.
12. Citrate <=> (3S)-Citryl-CoA. Reaction R01322. No gene is listed for this step.
13. (3S)-Citryl-CoA <=> Oxaloacetate + Acetyl-CoA. Reaction R00354. No gene is listed for this step.

## Reaction sequence 8 (genes listed for only part of it)
1. p-Xylene <=> 4-Methylbenzyl alcohol. Reaction R05288. No gene is listed for this step.
2. 4-Methylbenzyl alcohol <=> p-Tolualdehyde. 4-Methylbenzyl alcohol + NAD+ <=> p-Tolualdehyde + NADH + H+ (R05282, EC 1.1.1.90). Catalysed by aryl-alcohol dehydrogenase: CGQ24_17585.
3. p-Tolualdehyde <=> Toluate. p-Tolualdehyde + NADP+ + H2O <=> Toluate + NADPH + H+ (R05289, EC 1.2.1.28). Catalysed by benzaldehyde dehydrogenase (NAD): CGQ24_17590.
4. New starting compound: o-Xylene <=> 2-Methylbenzyl alcohol. Reaction R05442. No gene is listed for this step.
5. 2-Methylbenzyl alcohol <=> 2-Methylbenzaldehyde. 2-Methylbenzyl alcohol + NAD+ <=> 2-Methylbenzaldehyde + NADH + H+ (R05348, EC 1.1.1.90). Catalysed by aryl-alcohol dehydrogenase: CGQ24_17585.
6. 2-Methylbenzaldehyde <=> o-Toluate. 2-Methylbenzaldehyde + NADP+ + H2O <=> o-Toluate + NADPH + H+ (R05663, EC 1.2.1.28). Catalysed by benzaldehyde dehydrogenase (NAD): CGQ24_17590.
7. New starting compound: m-Xylene <=> 3-Methylbenzyl alcohol. Reaction R05443. No gene is listed for this step.
8. 3-Methylbenzyl alcohol <=> 3-Methylbenzaldehyde. 3-Methylbenzyl alcohol + NAD+ <=> 3-Methylbenzaldehyde + NADH + H+ (R05347, EC 1.1.1.90). Catalysed by aryl-alcohol dehydrogenase: CGQ24_17585.
9. 3-Methylbenzaldehyde <=> m-Methylbenzoate. 3-Methylbenzaldehyde + NADP+ + H2O <=> m-Methylbenzoate + NADPH + H+ (R05664, EC 1.2.1.28). Catalysed by benzaldehyde dehydrogenase (NAD): CGQ24_17590.

## Reaction sequence 9 (genes listed for only part of it)
1. Phenylacetic acid <=> Phenylacetyl-CoA. ATP + Phenylacetic acid + CoA <=> AMP + Diphosphate + Phenylacetyl-CoA (R02539, EC 6.2.1.30). Catalysed by phenylacetate-CoA ligase: CGQ24_05915.
2. Phenylacetyl-CoA <=> 2-(1,2-Epoxy-1,2-dihydrophenyl)acetyl-CoA. Phenylacetyl-CoA + Oxygen + NADPH + H+ <=> 2-(1,2-Epoxy-1,2-dihydrophenyl)acetyl-CoA + H2O + NADP+ (R09838, EC 1.14.13.149). Catalysed by ring-1,2-phenylacetyl-CoA epoxidase subunit PaaA: CGQ24_06015; ring-1,2-phenylacetyl-CoA epoxidase subunit PaaB: CGQ24_06020; ring-1,2-phenylacetyl-CoA epoxidase subunit PaaC: paaI (CGQ24_06025); ring-1,2-phenylacetyl-CoA epoxidase subunit PaaD: paaJ (CGQ24_06030); ring-1,2-phenylacetyl-CoA epoxidase subunit PaaE: CGQ24_06035.
3. 2-(1,2-Epoxy-1,2-dihydrophenyl)acetyl-CoA <=> 2-Oxepin-2(3H)-ylideneacetyl-CoA. Reaction R09837. No gene is listed for this step.
4. 2-Oxepin-2(3H)-ylideneacetyl-CoA <=> 3-Oxo-5,6-dehydrosuberyl-CoA semialdehyde. 2-Oxepin-2(3H)-ylideneacetyl-CoA + H2O <=> 3-Oxo-5,6-dehydrosuberyl-CoA semialdehyde (R09836, EC 3.3.2.12). Catalysed by oxepin-CoA hydrolase / 3-oxo-5,6-dehydrosuberyl-CoA semialdehyde dehydrogenase: CGQ24_05865.
5. 3-Oxo-5,6-dehydrosuberyl-CoA semialdehyde <=> 3-Oxo-5,6-dehydrosuberyl-CoA. 3-Oxo-5,6-dehydrosuberyl-CoA semialdehyde + NADP+ + H2O <=> 3-Oxo-5,6-dehydrosuberyl-CoA + NADPH + H+ (R09820, EC 1.2.1.91). Catalysed by oxepin-CoA hydrolase / 3-oxo-5,6-dehydrosuberyl-CoA semialdehyde dehydrogenase: CGQ24_05865.
6. 3-Oxo-5,6-dehydrosuberyl-CoA <=> 5-Carboxy-2-pentenoyl-CoA. Reaction R09839. No gene is listed for this step.
7. 5-Carboxy-2-pentenoyl-CoA <=> (3S)-3-Hydroxyadipyl-CoA. Reaction R06942. No gene is listed for this step.
8. (3S)-3-Hydroxyadipyl-CoA <=> 3-Oxoadipyl-CoA. (3S)-3-Hydroxyadipyl-CoA + NAD+ <=> 3-Oxoadipyl-CoA + NADH + H+ (R06941, EC 1.1.1.157). Catalysed by 3-hydroxybutyryl-CoA dehydrogenase: CGQ24_05805, CGQ24_10235, CGQ24_16305.
9. 3-Oxoadipyl-CoA <=> Succinyl-CoA. Succinyl-CoA + Acetyl-CoA <=> CoA + 3-Oxoadipyl-CoA (R00829, EC 2.3.1.16). Catalysed by acetyl-CoA acyltransferase: CGQ24_08420, CGQ24_10225.

## Reaction sequence 10 (genes listed for only part of it)
1. Sulfate <=> Adenylyl sulfate. ATP + Sulfate <=> Diphosphate + Adenylyl sulfate (R00529, EC 2.7.7.4). Catalysed by sulfate adenylyltransferase subunit 1: CGQ24_09075; sulfate adenylyltransferase subunit 2: CGQ24_09070.
2. Adenylyl sulfate <=> 3'-Phosphoadenylyl sulfate. Reaction R00509. No gene is listed for this step.
3. 3'-Phosphoadenylyl sulfate <=> Sulfite. Thioredoxin + 3'-Phosphoadenylyl sulfate <=> Thioredoxin disulfide + Sulfite + Adenosine 3',5'-bisphosphate (R02021, EC 1.8.4.8). Catalysed by phosphoadenosine phosphosulfate reductase: CGQ24_09065.
4. Sulfite <=> Hydrogen sulfide. Hydrogen sulfide + 6 Oxidized ferredoxin + 3 H2O <=> Sulfite + 6 Reduced ferredoxin + 6 H+ (R00859, EC 1.8.7.1). Catalysed by sulfite reductase (ferredoxin): CGQ24_09060.

## Reaction sequence 11 (genes listed for only part of it)
1. Catechol <=> cis,cis-Muconate. Catechol + Oxygen <=> cis,cis-Muconate (R00817, EC 1.13.11.1). Catalysed by catechol 1,2-dioxygenase: catA (CGQ24_03345).
2. cis,cis-Muconate <=> (S)-5-Oxo-2,5-dihydrofuran-2-acetate. Reaction R06989. No gene is listed for this step.
3. (S)-5-Oxo-2,5-dihydrofuran-2-acetate <=> 2-Oxo-2,3-dihydrofuran-5-acetate (R06990, EC 5.3.3.4). Catalysed by muconolactone D-isomerase: catC (CGQ24_03340).
4. 2-Oxo-2,3-dihydrofuran-5-acetate <=> 3-Oxoadipate. 2-Oxo-2,3-dihydrofuran-5-acetate + H2O <=> 3-Oxoadipate (R02991, EC 3.1.1.24). Catalysed by 3-oxoadipate enol-lactonase: CGQ24_01435.

## Reaction sequence 12
1. Nitrate <=> Nitrite. Nitrite + Acceptor + H2O <=> Nitrate + Reduced acceptor (R00798, EC 1.7.99.-). Catalysed by assimilatory nitrate reductase electron transfer subunit: CGQ24_03260; assimilatory nitrate reductase catalytic subunit: CGQ24_03265.
2. Nitrite <=> Ammonia. Ammonia + 3 NAD+ + 2 H2O <=> Nitrite + 3 NADH + 3 H+ (R00787, EC 1.7.1.15). Catalysed by nitrite reductase (NADH) large subunit: CGQ24_04550; nitrite reductase (NADH) small subunit: nirD (CGQ24_04545).

## Reaction sequence 13 (genes listed for only part of it)
1. Toluene <=> Benzyl alcohol. Reaction R02550. No gene is listed for this step.
2. Benzyl alcohol <=> Benzaldehyde. Benzyl alcohol + NAD+ <=> Benzaldehyde + NADH + H+ (R01763, EC 1.1.1.90). Catalysed by aryl-alcohol dehydrogenase: CGQ24_17585.
3. Benzaldehyde <=> Benzoate. Benzaldehyde + NAD+ + H2O <=> Benzoate + NADH + H+ (R01419, EC 1.2.1.28). Catalysed by benzaldehyde dehydrogenase (NAD): CGQ24_17590.

## Further reactions
Acetyl-CoA <=> Malonyl-CoA. ATP + Acetyl-CoA + HCO3- <=> ADP + Orthophosphate + Malonyl-CoA (R00742, EC 6.4.1.2). Catalysed by acetyl-CoA/propionyl-CoA/long-chain acyl-CoA carboxylase, biotin carboxylase, biotin carboxyl carrier protein: CGQ24_04050, CGQ24_14995.
Propanoyl-CoA <=> (S)-Methylmalonyl-CoA. ATP + Propanoyl-CoA + HCO3- <=> ADP + Orthophosphate + (S)-Methylmalonyl-CoA (R01859, EC 6.4.1.3). Catalysed by acetyl-CoA/propionyl-CoA/long-chain acyl-CoA carboxylase, biotin carboxylase, biotin carboxyl carrier protein: CGQ24_04050, CGQ24_14995; propionyl-CoA/long-chain acyl-CoA carboxylase carboxyl transferase subunit: CGQ24_14895.
Acetoacetyl-CoA <=> Acetyl-CoA. 2 Acetyl-CoA <=> CoA + Acetoacetyl-CoA (R00238, EC 2.3.1.16, 2.3.1.9). Catalysed by acetyl-CoA C-acetyltransferase: CGQ24_01675, CGQ24_04660, CGQ24_10370, CGQ24_10865; acetyl-CoA acyltransferase: CGQ24_08420, CGQ24_10225.
Oxaloacetate + Acetyl-CoA <=> Citrate. Citrate + CoA <=> Acetyl-CoA + H2O + Oxaloacetate (R00351, EC 2.3.3.1, 2.3.3.5). Catalysed by citrate synthase: CGQ24_13060; 2-methylcitrate synthase: CGQ24_07150.
Isocitrate <=> Oxalosuccinate. Isocitrate + NADP+ <=> Oxalosuccinate + NADPH + H+ (R01899, EC 1.1.1.42). Catalysed by isocitrate dehydrogenase: CGQ24_15730.
Oxalosuccinate <=> 2-Oxoglutarate. Oxalosuccinate <=> 2-Oxoglutarate + CO2 (R00268, EC 1.1.1.42). Catalysed by isocitrate dehydrogenase: CGQ24_15730.
2-Oxoglutarate <=> L-Glutamate. L-Glutamate + NADP+ + H2O <=> 2-Oxoglutarate + Ammonia + NADPH + H+ (R00248, EC 1.4.1.13, 1.4.1.4). Catalysed by glutamate dehydrogenase (NADP+): CGQ24_05685; glutamate synthase (NADPH) large chain: CGQ24_08675; glutamate synthase (NADPH) small chain: gltD (CGQ24_08680).
L-Lysine <=> 5-Aminopentanamide. L-Lysine + Oxygen <=> 5-Aminopentanamide + CO2 + H2O (R00449, EC 1.13.12.2). Catalysed by lysine 2-monooxygenase: CGQ24_04465.
5-Aminopentanoate <=> 5-Oxopentanoate. 5-Aminopentanoate + 2-Oxoglutarate <=> 5-Oxopentanoate + L-Glutamate (R02274, EC 2.6.1.48). Catalysed by 4-aminobutyrate aminotransferase / (S)-3-amino-2-methylpropionate transaminase / 5-aminovalerate transaminase: gabT (CGQ24_06205), CGQ24_16320.
5-Oxopentanoate <=> Glutarate. 5-Oxopentanoate + NAD+ + H2O <=> Glutarate + NADH + H+ (R02401, EC 1.2.1.20). Catalysed by succinate-semialdehyde dehydrogenase / glutarate-semialdehyde dehydrogenase: CGQ24_04650, CGQ24_10975, CGQ24_15220.
Glutaryl-CoA <=> Crotonoyl-CoA. Glutaryl-CoA + Electron-transferring flavoprotein <=> Crotonoyl-CoA + Reduced electron-transferring flavoprotein + CO2 (R02488, EC 1.3.8.6). Catalysed by glutaryl-CoA dehydrogenase: CGQ24_01495, CGQ24_04705, CGQ24_10180, CGQ24_10220, CGQ24_16315, CGQ24_18240.
Glycine <=> L-Serine. 5,10-Methylenetetrahydrofolate + Glycine + H2O <=> Tetrahydrofolate + L-Serine (R00945, EC 2.1.2.1). Catalysed by glycine hydroxymethyltransferase: CGQ24_04940, CGQ24_15655, CGQ24_16445.
L-Serine <=> Hydroxypyruvate. L-Serine + Glyoxylate <=> Hydroxypyruvate + Glycine (R00588, EC 2.6.1.45). Catalysed by alanine-glyoxylate transaminase / serine-glyoxylate transaminase / serine-pyruvate transaminase: CGQ24_02980.
Hydroxypyruvate <=> D-Glycerate. D-Glycerate + NAD+ <=> Hydroxypyruvate + NADH + H+ (R01388, EC 1.1.1.26). Catalysed by glyoxylate reductase: CGQ24_00660.
D-Glycerate <=> 2-Phospho-D-glycerate. D-Glycerate + ATP <=> 2-Phospho-D-glycerate + ADP (R08572, EC 2.7.1.165). Catalysed by glycerate 2-kinase: CGQ24_00655, CGQ24_01045, CGQ24_01700, CGQ24_02395.
2-Phospho-D-glycerate <=> Phosphoenolpyruvate. 2-Phospho-D-glycerate <=> Phosphoenolpyruvate + H2O (R00658, EC 4.2.1.11). Catalysed by enolase 1/2/3: CGQ24_15440.
Acetate <=> Acetyl-CoA. ATP + Acetate + CoA <=> AMP + Diphosphate + Acetyl-CoA (R00235, EC 6.2.1.1). Catalysed by acetyl-CoA synthetase: acs (CGQ24_05555), acs (CGQ24_17950), CGQ24_18245.
Formate + Tetrahydrofolate <=> 10-Formyltetrahydrofolate. Tetrahydrofolate + Formate + ATP <=> ADP + Orthophosphate + 10-Formyltetrahydrofolate (R00943, EC 6.3.4.3). Catalysed by formate--tetrahydrofolate ligase: CGQ24_00515.
10-Formyltetrahydrofolate <=> 5,10-Methenyltetrahydrofolate. 5,10-Methenyltetrahydrofolate + H2O <=> 10-Formyltetrahydrofolate + H+ (R01655, EC 3.5.4.9). Catalysed by methylenetetrahydrofolate dehydrogenase (NADP+) / methenyltetrahydrofolate cyclohydrolase: CGQ24_15650.
5,10-Methenyltetrahydrofolate <=> 5,10-Methylenetetrahydrofolate. 5,10-Methylenetetrahydrofolate + NADP+ <=> 5,10-Methenyltetrahydrofolate + NADPH (R01220, EC 1.5.1.5). Catalysed by methylenetetrahydrofolate dehydrogenase (NADP+) / methenyltetrahydrofolate cyclohydrolase: CGQ24_15650.
5,10-Methylenetetrahydrofolate <=> 5-Methyltetrahydrofolate. 5-Methyltetrahydrofolate + NAD+ <=> 5,10-Methylenetetrahydrofolate + NADH + H+ (R07168, EC 1.5.1.54). Catalysed by methylenetetrahydrofolate reductase (NADH): CGQ24_15710.
(2R)-3-Sulfolactate <=> 3-Sulfopyruvate. (2R)-3-Sulfolactate + NAD+ <=> 3-Sulfopyruvate + NADH + H+ (R07136, EC 1.1.1.37). Catalysed by malate dehydrogenase: CGQ24_05290.
L-Aspartate <=> 4-Phospho-L-aspartate. ATP + L-Aspartate <=> ADP + 4-Phospho-L-aspartate (R00480, EC 2.7.2.4). Catalysed by aspartate kinase: CGQ24_17780.
4-Phospho-L-aspartate <=> L-Aspartate 4-semialdehyde. L-Aspartate 4-semialdehyde + Orthophosphate + NADP+ <=> 4-Phospho-L-aspartate + NADPH + H+ (R02291, EC 1.2.1.11). Catalysed by aspartate-semialdehyde dehydrogenase: asd (CGQ24_06390).
2-Hydroxy-5-carboxymethylmuconate semialdehyde <=> 5-Carboxymethyl-2-hydroxymuconate. 2-Hydroxy-5-carboxymethylmuconate semialdehyde + NAD+ + H2O <=> 5-Carboxymethyl-2-hydroxymuconate + NADH + H+ (R04418, EC 1.2.1.60). Catalysed by 5-carboxymethyl-2-hydroxymuconic-semialdehyde dehydrogenase: hpaE (CGQ24_12270).
3-Oxopropanoate <=> Acetyl-CoA. 3-Oxopropanoate + CoA + NAD+ <=> Acetyl-CoA + CO2 + NADH + H+ (R00705, EC 1.2.1.18, 1.2.1.27). Catalysed by malonate-semialdehyde dehydrogenase (acetylating) / methylmalonate-semialdehyde dehydrogenase: mmsA (CGQ24_05045), mmsA (CGQ24_18275).
3-Oxopropanoate <=> Acetyl-CoA. 3-Oxopropanoate + CoA + NADP+ <=> Acetyl-CoA + CO2 + NADPH + H+ (R00706, EC 1.2.1.18). Catalysed by malonate-semialdehyde dehydrogenase (acetylating) / methylmalonate-semialdehyde dehydrogenase: mmsA.
D-Fructose 6-phosphate <=> D-Fructose 1,6-bisphosphate. ATP + D-Fructose 6-phosphate <=> ADP + D-Fructose 1,6-bisphosphate (R00756, EC 2.7.1.11). Catalysed by ATP-dependent phosphofructokinase / diphosphate-dependent phosphofructokinase: CGQ24_06470.
Acetaldehyde <=> Acetate. Acetaldehyde + NAD+ + H2O <=> Acetate + NADH + H+ (R00710, EC 1.2.1.3). Catalysed by aldehyde dehydrogenase (NAD+): CGQ24_00185, CGQ24_02300, CGQ24_09900.
Acetaldehyde <=> Acetate. Acetaldehyde + NADP+ + H2O <=> Acetate + NADPH + H+ (R00711, EC 1.2.1.-). Catalysed by aldehyde dehydrogenase: CGQ24_01265.
Glycolate <=> Glyoxylate. Glycolate + Oxygen <=> Glyoxylate + Hydrogen peroxide (R00475, EC 1.1.3.15). Catalysed by glycolate dehydrogenase FAD-linked subunit: CGQ24_16880.
Glycolate <=> Glyoxylate. Glycolate + Acceptor <=> Glyoxylate + Reduced acceptor (R00476, EC 1.1.99.14). Catalysed by glycolate dehydrogenase FAD-linked subunit: CGQ24_16880.
Glycolate <=> Glyoxylate. Glycolate + NAD+ <=> Glyoxylate + NADH + H+ (R00717, EC 1.1.1.26). Catalysed by glyoxylate reductase: CGQ24_00660.
Succinate + 2-Hydroxy-2,4-pentadienoate <=> 2-Hydroxy-6-oxonona-2,4-diene-1,9-dioate. 2-Hydroxy-2,4-pentadienoate + Succinate <=> 2-Hydroxy-6-oxonona-2,4-diene-1,9-dioate + H2O (R02603, EC 3.7.1.14). Catalysed by 2-hydroxy-6-oxonona-2,4-dienedioate hydrolase: CGQ24_01975.
Succinate <=> Succinyl-CoA. Succinyl-CoA + Acetate <=> Acetyl-CoA + Succinate (R10343, EC 2.8.3.18). Catalysed by succinyl-CoA:acetate CoA-transferase: CGQ24_16735.
(S)-Malate <=> Glyoxylate. (S)-Malate + CoA <=> Acetyl-CoA + H2O + Glyoxylate (R00472, EC 2.3.3.9). Catalysed by malate synthase: CGQ24_00995, CGQ24_17645.
Pyruvate <=> Phosphoenolpyruvate. ATP + Pyruvate <=> ADP + Phosphoenolpyruvate (R00200, EC 2.7.1.40). Catalysed by pyruvate kinase: pyk (CGQ24_08685).
Pyruvate <=> Acetyl-CoA. Pyruvate + CoA + NAD+ <=> Acetyl-CoA + CO2 + NADH + H+ (R00209, EC 1.2.1.104). Catalysed by pyruvate dehydrogenase E1 component: aceE (CGQ24_11260); dihydrolipoyl dehydrogenase: lpdA (CGQ24_07955); pyruvate dehydrogenase E2 component (dihydrolipoyllysine-residue acetyltransferase): sucB (CGQ24_07950).
Pyruvate + Succinate semialdehyde <=> 2,4-Dihydroxyhept-2-enedioate. Succinate semialdehyde + Pyruvate <=> 2,4-Dihydroxyhept-2-enedioate (R01647, EC 4.1.2.52). Catalysed by 4-hydroxy-2-oxoheptanedioate aldolase: CGQ24_01950, CGQ24_01990, CGQ24_15875.
Succinate semialdehyde <=> Succinate. Succinate semialdehyde + NAD+ + H2O <=> Succinate + NADH + H+ (R00713, EC 1.2.1.16). Catalysed by succinate-semialdehyde dehydrogenase / glutarate-semialdehyde dehydrogenase: CGQ24_04650, CGQ24_10975, CGQ24_15220.
Succinate semialdehyde <=> Succinate. Succinate semialdehyde + NADP+ + H2O <=> Succinate + NADPH + H+ (R00714, EC 1.2.1.16, 1.2.1.79). Catalysed by succinate-semialdehyde dehydrogenase / glutarate-semialdehyde dehydrogenase: CGQ24_04650, CGQ24_10975, CGQ24_15220.
(S)-3-Hydroxybutanoyl-CoA <=> Acetoacetyl-CoA. (S)-3-Hydroxybutanoyl-CoA + NADP+ <=> Acetoacetyl-CoA + NADPH + H+ (R01976, EC 1.1.1.157). Catalysed by 3-hydroxybutyryl-CoA dehydrogenase: CGQ24_05805, CGQ24_10235, CGQ24_16305.
4-Methylcatechol <=> 3-Methyl-cis,cis-hexadienedioate. 4-Methylcatechol + Oxygen <=> 3-Methyl-cis,cis-hexadienedioate (R05299, EC 1.13.11.1). Catalysed by catechol 1,2-dioxygenase: catA.
Oxaloacetate <=> Phosphoenolpyruvate. GTP + Oxaloacetate <=> GDP + Phosphoenolpyruvate + CO2 (R00431, EC 4.1.1.32). Catalysed by phosphoenolpyruvate carboxykinase (GTP): CGQ24_17110.
Oxaloacetate <=> Phosphoenolpyruvate. ITP + Oxaloacetate <=> IDP + Phosphoenolpyruvate + CO2 (R00726, EC 4.1.1.32). Catalysed by phosphoenolpyruvate carboxykinase (GTP): CGQ24_17110.
L-Glutamate <=> L-Glutamine. 2 L-Glutamate + NADP+ <=> L-Glutamine + 2-Oxoglutarate + NADPH + H+ (R00114, EC 1.4.1.13). Catalysed by glutamate synthase (NADPH) large chain: CGQ24_08675; glutamate synthase (NADPH) small chain: gltD.
L-Glutamate <=> 2-Oxoglutarate. L-Glutamate + NAD+ + H2O <=> 2-Oxoglutarate + Ammonia + NADH + H+ (R00243, EC 1.4.1.2). Catalysed by glutamate dehydrogenase: CGQ24_07725.
2-Oxoglutarate <=> Succinyl-CoA. 2-Oxoglutarate + CoA + NAD+ <=> Succinyl-CoA + CO2 + NADH + H+ (R08549, EC 1.2.1.105). Catalysed by dihydrolipoyl dehydrogenase: lpdA; multifunctional 2-oxoglutarate metabolism enzyme: CGQ24_12690.
4-Aminobutanoate <=> Succinate semialdehyde. 4-Aminobutanoate + 2-Oxoglutarate <=> Succinate semialdehyde + L-Glutamate (R01648, EC 2.6.1.19). Catalysed by 4-aminobutyrate aminotransferase / (S)-3-amino-2-methylpropionate transaminase / 5-aminovalerate transaminase: gabT, CGQ24_16320.
L-Glutamate <=> L-Glutamyl-tRNA(Glu). tRNA(Glu) + L-Glutamate + ATP <=> L-Glutamyl-tRNA(Glu) + Diphosphate + AMP (R05578, EC 6.1.1.17). Catalysed by glutamyl-tRNA synthetase: CGQ24_11830, CGQ24_17715.

The pathway described above: Microbial metabolism in diverse environments - Arthrobacter sp. 7749
KEGG pathway artq01120
Class: Pathway map
